Path2Models BMID000000140994: Isoquinoline alkaloid biosynthesis
Organism: Streptococcus oralis (strain Uo5)
1 reaction.
The model assigns no subsystems; reactions are grouped by the KEGG pathway of their KEGG reaction, so a group may be only a fragment of its pathway. Arrows are two-way because the pipeline did not curate directions.

reaction | equation | compartment | EC | gene rule | PMID
MNXR32524_i: L-tyrosine:2-oxoglutarate aminotransferase | 2-oxoglutarate + L-tyrosine zwitterion <-> 3-(4-hydroxyphenyl)pyruvate + L-glutamate | intracellular | 2.6.1.1, 2.6.1.5, 2.6.1.57, 2.6.1.9 | - | -